model_3HP (SysBioChalmers/workshops): Histidine metabolism
Organism: Saccharomyces cerevisiae S288C
20 reactions and 13 genes.

1. aldehyde dehydrogenase (3-aminopropanal, NAD) (r_0172), EC 1.2.1.3
   3-aminopropanal + H2O + NAD => beta-alanine + 2 H+ + NADH  (cytoplasm)
   Genes: HFD1 or ALD3 or ALD2

2. aldehyde dehydrogenase (acetaldehyde, NADP) (r_0173), EC 1.2.1.4
   acetaldehyde + H2O + NADP(+) => acetate + 2 H+ + NADPH  (cytoplasm)
   Genes: ALD6

3. aldehyde dehydrogenase (acetylaldehyde, NAD) (r_0174), EC 1.2.1.5
   acetaldehyde + H2O + NAD => acetate + 2 H+ + NADH  (mitochondrion)
   Genes: ALD4

4. aldehyde dehydrogenase (acetylaldehyde, NADP) (r_0175), EC 1.2.1.5
   acetaldehyde + H2O + NADP(+) => acetate + 2 H+ + NADPH  (mitochondrion)
   Genes: ALD5 or ALD4

5. aldehyde dehydrogenase (indole-3-acetaldehyde, NAD) (r_0176), EC 1.2.1.5
   H2O + indol-3-ylacetaldehyde + NAD => 2 H+ + indole-3-acetate + NADH  (mitochondrion)
   Genes: ALD4

6. aldehyde dehydrogenase (indole-3-acetaldehyde, NADP) (r_0177), EC 1.2.1.4
   H2O + indol-3-ylacetaldehyde + NADP(+) => 2 H+ + indole-3-acetate + NADPH  (cytoplasm)
   Genes: ALD6

7. aldehyde dehydrogenase (indole-3-acetaldehyde, NADP) (r_0178), EC 1.2.1.5
   H2O + indol-3-ylacetaldehyde + NADP(+) => 2 H+ + indole-3-acetate + NADPH  (mitochondrion)
   Genes: ALD5 or ALD4

8. aldehyde dehydrogenase (phenylacetaldehyde, NAD) (r_0185), EC 1.2.1.3
   H2O + NAD + phenylacetaldehyde => 2 H+ + NADH + phenylacetic acid  (cytoplasm)
   Genes: ALD3 or ALD2

9. Aminobutyraldehyde dehydrogenase (r_0201), EC 1.2.1.5
   4-aminobutanal + H2O + NAD => gamma-aminobutyrate + 2 H+ + NADH  (mitochondrion)
   Genes: ALD4

10. ATP phosphoribosyltransferase (r_0225), EC 2.4.2.17
   ATP + PRPP => 5-phosphoribosyl-ATP + diphosphate  (cytoplasm)
   Genes: HIS1

11. phosphoribosyl-ATP pyrophosphatase (r_0910), EC 1.1.1.23, 3.5.4.19, 3.6.1.31
   5-phosphoribosyl-ATP + H2O => 1-(5-phosphoribosyl)-5'-AMP + diphosphate + H+  (cytoplasm)
   Genes: HIS4

12. phosphoribosyl-AMP cyclohydrolase (r_0909), EC 1.1.1.23, 3.5.4.19, 3.6.1.31
   1-(5-phosphoribosyl)-5'-AMP + H2O => 1-(5-phospho-D-ribosyl)-5-[(5-phospho-D-ribosylamino)methylideneamino]imidazole-4-carboxamide  (cytoplasm)
   Genes: HIS4

13. 1-(5-phosphoribosyl)-5-[(5-phosphoribosylamino)methylideneamino)imidazole-4-carboxamide isomerase (r_0007), EC 5.3.1.16
   1-(5-phospho-D-ribosyl)-5-[(5-phospho-D-ribosylamino)methylideneamino]imidazole-4-carboxamide => 5-[(5-phospho-1-deoxy-D-ribulos-1-ylamino)methylideneamino]-1-(5-phospho-D-ribosyl)imidazole-4-carboxamide  (cytoplasm)
   Genes: HIS6

14. Imidazole-glycerol-3-phosphate synthase (r_0563), EC 2.4.2.-, 4.1.3.-
   5-[(5-phospho-1-deoxy-D-ribulos-1-ylamino)methylideneamino]-1-(5-phospho-D-ribosyl)imidazole-4-carboxamide + L-glutamine => AICAR + D-erythro-1-(imidazol-4-yl)glycerol 3-phosphate + H+ + L-glutamate  (cytoplasm)
   Genes: HIS7

15. imidazoleglycerol-phosphate dehydratase (r_0564), EC 4.2.1.19
   D-erythro-1-(imidazol-4-yl)glycerol 3-phosphate => 3-(imidazol-4-yl)-2-oxopropyl dihydrogen phosphate + H2O  (cytoplasm)
   Genes: HIS3

16. histidinol-phosphate transaminase (r_0538), EC 2.6.1.9
   3-(imidazol-4-yl)-2-oxopropyl dihydrogen phosphate + L-glutamate => 2-oxoglutarate + L-histidinol phosphate  (cytoplasm)
   Genes: HIS5

17. histidinol-phosphatase (r_0537), EC 3.1.3.15
   H2O + L-histidinol phosphate => L-histidinol + phosphate  (cytoplasm)
   Genes: HIS2

18. histidinol dehydrogenase (r_0536), EC 1.1.1.23, 3.5.4.19, 3.6.1.31
   H2O + L-histidinol + 2 NAD => 3 H+ + L-histidine + 2 NADH  (cytoplasm)
   Genes: HIS4

19. acetaldehyde dehydrogenase (r_2116), EC 1.2.1.3
   acetaldehyde + H2O + NAD => acetate + H+ + NADH  (cytoplasm)
   Genes: HFD1 or ALD2 or ALD5 or ALD4

20. raffinose invertase (r_4042), EC 5.3.1.16
   raffinose => D-fructose + melibiose  (extracellular)
   Genes: HIS6